KBase model GCF_000014465.1: Galactose metabolism
Organism: Levilactobacillus brevis ATCC 367
8 reactions and 6 genes.
The model file names no subsystems; reactions are grouped by the subsystem or pathway that their identifiers have in BiGG, VMH, KEGG or MetaCyc, so a group may be only a fragment of its pathway.

1. UDPglucose 4-epimerase (rxn00214_c0), EC 5.1.3.2
   UDP-glucose ⇌ UDP-galactose  (cytosol)
   Genes: LVIS_RS20830 and LVIS_RS21560

2. UTP:alpha-D-galactose-1-phosphate uridylyltransferase (rxn00355_c0), EC 2.7.7.10
   UTP + D-Galactose 1-phosphate ⇌ PPi + UDP-galactose  (cytosol)
   Genes: LVIS_RS20825

3. a-galactosidase (stachyose) (rxn02596_c0), EC 3.2.1.22
   H2O + Stachyose → Galactose + Melitose  (cytosol)
   Genes: LVIS_RS20125

4. melibiose galactohydrolase (rxn00817_c0), EC 3.2.1.22
   H2O + Melibiose ⇌ D-Glucose + Galactose  (cytosol)
   Genes: LVIS_RS20125

5. ATP:D-galactose 1-phosphotransferase (rxn00808_c0), EC 2.7.1.6
   ATP + Galactose ⇌ ADP + H+ + D-Galactose 1-phosphate  (cytosol)
   Genes: LVIS_RS20835

6. Raffinose galactohydrolase (rxn00818_c0), EC 3.2.1.22
   H2O + Melitose → Sucrose + Galactose  (cytosol)
   Genes: LVIS_RS20125

7. sucrose glucohydrolase (rxn00575_c0), EC 3.2.1.10, 3.2.1.20, 3.2.1.48
   H2O + Sucrose → D-Glucose + D-Fructose  (cytosol)
   Genes: LVIS_RS22185

8. rxn03838 (rxn03838_c0), EC 3.2.1.22
   H2O + Manninotriose → Galactose + Melibiose  (cytosol)
   Genes: LVIS_RS20125

Genes: LVIS_RS20830, LVIS_RS21560, LVIS_RS22185, LVIS_RS20125, LVIS_RS20825, LVIS_RS20835